Reactions with no subsystem in an organism or community that the file does not name
Subsystem of P1_C10 (Mvgnu/glyclact), a genome-scale metabolic model of an organism or community that the file does not name. It holds 11 reactions and 13 genes.

1. Acyl-CoA dehydrogenase (decanoyl-CoA), EC 1.3.99.3
   Decanoyl-CoA (n-C10:0CoA) + NAD+ => Trans-Dec-2-enoyl-CoA + H+ + NADH  (cytosol)
   Genes: NLLLEJLF_01961
   MetaNetX MNXR95311

2. Acyl-CoA dehydrogenase (dodecanoyl-CoA)
   Dodecanoyl-CoA (n-C12:0CoA) + NAD+ => Trans-Dodec-2-enoyl-CoA + H+ + NADH  (cytosol)
   Genes: NLLLEJLF_01961
   Rhea 45408, 45409; MetaNetX MNXR95313

3. Phosphoadenylyl selenate reductase  thioredoxin
   3'-Phosphoadenylylselenate + Reduced thioredoxin => 2 H+ + Adenosine 3',5'-bisphosphate + Selenite + Oxidized thioredoxin  (cytosol)
   Genes: NLLLEJLF_01643

4. AMP deaminase
   AMP + H2O => IMP + Ammonia  (cytosol)
   Genes: NLLLEJLF_03844

5. Flavodoxin reductase (NADPH), EC 1.19.1.1
   Flavodoxin (oxidized) - obsolete + H+ + NADPH => Flavodoxin (reduced) - obsolete + NADP+  (cytosol)
   Genes: NLLLEJLF_00829 or (NLLLEJLF_00829 and NLLLEJLF_03964) or (NLLLEJLF_03647 and NLLLEJLF_03964)
   KEGG R11485; MetaNetX MNXR99598

6. Glutaredoxin reductase, EC 1.8.4.2
   Glutaredoxin (oxidized) + 2 Reduced glutathione => Glutaredoxin (reduced) + Oxidized glutathione  (cytosol)
   Genes: NLLLEJLF_00780 or NLLLEJLF_01071 or NLLLEJLF_02710 or NLLLEJLF_04193
   MetaNetX MNXR100431

7. Carboxylic acid dissociation
   H+ + Bicarbonate <=> Carbonic acid  (cytosol)
   Genes: none (spontaneous)
   MetaNetX MNXR138494

8. NADH peroxidase, EC 1.11.1.1
   Hydrogen peroxide + H+ + NADH => 2 H2O + NAD+  (cytosol)
   Genes: NLLLEJLF_01535 and NLLLEJLF_01536
   Rhea 18509, 18510; KEGG R00090; MetaNetX MNXR101879

9. Phenylacetate---CoA ligase
   ATP + CoA + Phenylacetic acid => AMP + Phenylacetyl-CoA + Diphosphate  (cytosol)

10. Phosphonate hydrogenase (periplasm)
   H2O + Phosphonate => Hydrogen + Phosphate  (periplasm)
   Genes: NLLLEJLF_01778
   Rhea 29451, 29452; MetaNetX MNXR103149

11. Biomass reaction
   0.000223 10-Formyltetrahydrofolate + 0.513689 L-Alanine + 0.000223 S-Adenosyl-L-methionine + 0.295792 L-Arginine + 0.241055 L-Asparagine + 0.241055 L-Aspartate + 54.1248 ATP + 0.005205 Calcium + 0.005205 Chloride + 0.000576 CoA + 0.0001 Co2+ + 0.133508 CTP + 0.000709 Copper + 0.09158 L-Cysteine + 0.026166 DATP + 0.027017 DCTP + 0.027017 DGTP + 0.026166 DTTP + 0.000223 FAD + 0.006715 Fe2+ + 0.007808 Iron (Fe3+) + 0.26316 L-Glutamine + 0.26316 L-Glutamate + 0.612638 Glycine + 0.215096 GTP + 48.6015 H2O + 0.094738 L-Histidine + 0.290529 L-Isoleucine + 0.195193 Potassium + 0.450531 L-Leucine + 0.343161 L-Lysine + 0.153686 L-Methionine + 0.008675 Magnesium + 0.000223 5,10-Methylenetetrahydrofolate + 0.000691 Manganese + 0.0001 Menaquinol 8 + 0.001831 NAD+ + 0.000447 NADP+ + 0.185265 L-Phenylalanine + 0.221055 L-Proline + 0.000223 Pyridoxal 5'-phosphate + 0.000223 Riboflavin C17H20N4O6 + 0.215792 L-Serine + 0.004338 Sulfate + 0.000223 5,6,7,8-Tetrahydrofolate + 0.000223 Thiamine diphosphate + 0.253687 L-Threonine + 0.056843 L-Tryptophan + 0.137896 L-Tyrosine + 0.1 Undecaprenyl-diphospho-N-acetylmuramoyl-(N-acetylglucosamine)-L-ala-D-glu-meso-2,6-diaminopimeloyl-D-ala-D-ala + 0.144104 UTP + 0.423162 L-Valine + 0.000341 Zinc => 53.95 ADP + 53.95 H+ + 53.9457 Phosphate + 0.773903 Diphosphate  (cytosol)